One subsystem of Lactobacillus crispatus strain UMNLC23 (Tjmoutinho/Lactobacillus), a genome-scale metabolic model of Lactobacillus crispatus: 4 reactions and 3 genes.
The model file names no subsystems; reactions are grouped by the subsystem or pathway that their identifiers have in BiGG, VMH, KEGG or MetaCyc, so a group may be only a fragment of its pathway.

1. L-tyrosine carboxy-lyase (tyramine-forming), EC 4.1.1.25, 4.1.1.28
   H+ + L-Tyrosine => CO2 + Tyramine  (cytosol)
   Genes: 47770__SBML_DOTYSBML_DOT__peg_._1075

2. 3,4-Dihydroxy-L-phenylalanine carboxy-lyase, EC 4.1.1.25, 4.1.1.28
   H+ + L-Dopa <=> CO2 + Dopamine  (cytosol)
   Genes: 47770__SBML_DOTYSBML_DOT__peg_._1075

3. 4-Hydroxyphenylpyruvate:oxygen oxidoreductase (decarboxylating), EC 1.2.3.13
   O2 + 2 p-hydroxyphenylpyruvate <=> 2 CO2 + 2 4-Hydroxyphenylacetate  (cytosol)
   Genes: 47770__SBML_DOTYSBML_DOT__peg_._604

4. 3,4-Dihydroxyphenylethyleneglycol:NAD+ oxidoreductase, EC 1.1.1.1
   NAD + 3,4-Dihydroxyphenylethyleneglycol <=> NADH + H+ + 3,4-Dihydroxymandelaldehyde  (cytosol)
   Genes: 47770__SBML_DOTYSBML_DOT__peg_._1387

Subsystem: Tyrosine metabolism